A KEGG organism pathway
Organism: Actimicrobium sp. CCC2.4 (Prokaryotes > Bacteria > Betaproteobacteria > Actimicrobium) (part 1 of 7)
The steps and any description are KEGG's general ones. This genome's genes are matched to them by orthology.

[Reaction sequence 1]
1) Acetyl-[acyl-carrier protein] + Malonyl-[acyl-carrier protein] <=> Acetoacetyl-[acp]. Acetyl-[acyl-carrier protein] + Malonyl-[acyl-carrier protein] <=> Acetoacetyl-[acp] + CO2 + Acyl-carrier protein (R04355, EC 2.3.1.179). Catalysed by 3-oxoacyl-[acyl-carrier-protein] synthase II: fabF (RHM62_08615).
2) Acetoacetyl-[acp] <=> (3R)-3-Hydroxybutanoyl-[acyl-carrier protein]. (3R)-3-Hydroxybutanoyl-[acyl-carrier protein] + NADP+ <=> Acetoacetyl-[acp] + NADPH + H+ (R04533, EC 1.1.1.100). Catalysed by 3-oxoacyl-[acyl-carrier protein] reductase: fabG (RHM62_08605), RHM62_16955.
3) (3R)-3-Hydroxybutanoyl-[acyl-carrier protein] <=> But-2-enoyl-[acyl-carrier protein]. (3R)-3-Hydroxybutanoyl-[acyl-carrier protein] <=> But-2-enoyl-[acyl-carrier protein] + H2O (R04428, EC 4.2.1.59). Catalysed by 3-hydroxyacyl-[acyl-carrier-protein] dehydratase: fabZ (RHM62_09290).
4) But-2-enoyl-[acyl-carrier protein] <=> Butyryl-[acp]. Butyryl-[acp] + NAD+ <=> But-2-enoyl-[acyl-carrier protein] + NADH + H+ (R04429, EC 1.3.1.9). Catalysed by enoyl-[acyl-carrier protein] reductase I: fabI (RHM62_10615), fabI (RHM62_16040). Alternatively: Butyryl-[acp] + NADP+ <=> But-2-enoyl-[acyl-carrier protein] + NADPH + H+ (R04430, EC 1.3.1.10). Catalysed by enoyl-[acyl-carrier protein] reductase I: fabI.
5) Butyryl-[acp] + Malonyl-[acyl-carrier protein] <=> 3-Oxohexanoyl-[acp]. Butyryl-[acp] + Malonyl-[acyl-carrier protein] <=> 3-Oxohexanoyl-[acp] + CO2 + Acyl-carrier protein (R04952, EC 2.3.1.179). Catalysed by 3-oxoacyl-[acyl-carrier-protein] synthase II: fabF.
6) 3-Oxohexanoyl-[acp] <=> (3R)-3-Hydroxyhexanoyl-[acyl-carrier protein]. (3R)-3-Hydroxyhexanoyl-[acyl-carrier protein] + NADP+ <=> 3-Oxohexanoyl-[acp] + NADPH + H+ (R04953, EC 1.1.1.100). Catalysed by 3-oxoacyl-[acyl-carrier protein] reductase: fabG, RHM62_16955.
7) (3R)-3-Hydroxyhexanoyl-[acyl-carrier protein] <=> trans-Hex-2-enoyl-[acp]. (3R)-3-Hydroxyhexanoyl-[acyl-carrier protein] <=> trans-Hex-2-enoyl-[acp] + H2O (R04954, EC 4.2.1.59). Catalysed by 3-hydroxyacyl-[acyl-carrier-protein] dehydratase: fabZ.
8) trans-Hex-2-enoyl-[acp] <=> Hexanoyl-[acp]. Hexanoyl-[acp] + NAD+ <=> trans-Hex-2-enoyl-[acp] + NADH + H+ (R04955, EC 1.3.1.9). Catalysed by enoyl-[acyl-carrier protein] reductase I: fabI. Alternatively: Hexanoyl-[acp] + NADP+ <=> trans-Hex-2-enoyl-[acp] + NADPH + H+ (R04956, EC 1.3.1.10). Catalysed by enoyl-[acyl-carrier protein] reductase I: fabI.
9) Hexanoyl-[acp] + Malonyl-[acyl-carrier protein] <=> 3-Oxooctanoyl-[acp]. Hexanoyl-[acp] + Malonyl-[acyl-carrier protein] <=> 3-Oxooctanoyl-[acp] + CO2 + Acyl-carrier protein (R04957, EC 2.3.1.179). Catalysed by 3-oxoacyl-[acyl-carrier-protein] synthase II: fabF.
10) 3-Oxooctanoyl-[acp] <=> (3R)-3-Hydroxyoctanoyl-[acyl-carrier protein]. (3R)-3-Hydroxyoctanoyl-[acyl-carrier protein] + NADP+ <=> 3-Oxooctanoyl-[acp] + NADPH + H+ (R04536, EC 1.1.1.100). Catalysed by 3-oxoacyl-[acyl-carrier protein] reductase: fabG, RHM62_16955.
11) (3R)-3-Hydroxyoctanoyl-[acyl-carrier protein] <=> trans-Oct-2-enoyl-[acp]. (3R)-3-Hydroxyoctanoyl-[acyl-carrier protein] <=> trans-Oct-2-enoyl-[acp] + H2O (R04537, EC 4.2.1.59). Catalysed by 3-hydroxyacyl-[acyl-carrier-protein] dehydratase: fabZ.
12) trans-Oct-2-enoyl-[acp] <=> Octanoyl-[acp]. Octanoyl-[acp] + NAD+ <=> trans-Oct-2-enoyl-[acp] + NADH + H+ (R04958, EC 1.3.1.9). Catalysed by enoyl-[acyl-carrier protein] reductase I: fabI. Alternatively: Octanoyl-[acp] + NADP+ <=> trans-Oct-2-enoyl-[acp] + NADPH + H+ (R04959, EC 1.3.1.10). Catalysed by enoyl-[acyl-carrier protein] reductase I: fabI.
13) Octanoyl-[acp] + Malonyl-[acyl-carrier protein] <=> 3-Oxodecanoyl-[acp]. Octanoyl-[acp] + Malonyl-[acyl-carrier protein] <=> 3-Oxodecanoyl-[acp] + CO2 + Acyl-carrier protein (R04960, EC 2.3.1.179). Catalysed by 3-oxoacyl-[acyl-carrier-protein] synthase II: fabF.
14) 3-Oxodecanoyl-[acp] <=> (3R)-3-Hydroxydecanoyl-[acyl-carrier protein]. (3R)-3-Hydroxydecanoyl-[acyl-carrier protein] + NADP+ <=> 3-Oxodecanoyl-[acp] + NADPH (R04534, EC 1.1.1.100). Catalysed by 3-oxoacyl-[acyl-carrier protein] reductase: fabG, RHM62_16955.
15) (3R)-3-Hydroxydecanoyl-[acyl-carrier protein] <=> trans-Dec-2-enoyl-[acp]. (3R)-3-Hydroxydecanoyl-[acyl-carrier protein] <=> trans-Dec-2-enoyl-[acp] + H2O (R04535, EC 4.2.1.59). Catalysed by 3-hydroxyacyl-[acyl-carrier-protein] dehydratase: fabZ.
16) trans-Dec-2-enoyl-[acp] <=> Decanoyl-[acp]. Decanoyl-[acp] + NAD+ <=> trans-Dec-2-enoyl-[acp] + NADH + H+ (R04961, EC 1.3.1.9). Catalysed by enoyl-[acyl-carrier protein] reductase I: fabI. Alternatively: Decanoyl-[acp] + NADP+ <=> trans-Dec-2-enoyl-[acp] + NADPH + H+ (R04962, EC 1.3.1.10). Catalysed by enoyl-[acyl-carrier protein] reductase I: fabI.
17) Decanoyl-[acp] + Malonyl-[acyl-carrier protein] <=> 3-Oxododecanoyl-[acp]. Decanoyl-[acp] + Malonyl-[acyl-carrier protein] <=> 3-Oxododecanoyl-[acp] + CO2 + Acyl-carrier protein (R04963, EC 2.3.1.179). Catalysed by 3-oxoacyl-[acyl-carrier-protein] synthase II: fabF.
18) 3-Oxododecanoyl-[acp] <=> (3R)-3-Hydroxydodecanoyl-[acyl-carrier protein]. (3R)-3-Hydroxydodecanoyl-[acyl-carrier protein] + NADP+ <=> 3-Oxododecanoyl-[acp] + NADPH + H+ (R04964, EC 1.1.1.100). Catalysed by 3-oxoacyl-[acyl-carrier protein] reductase: fabG, RHM62_16955.
19) (3R)-3-Hydroxydodecanoyl-[acyl-carrier protein] <=> trans-Dodec-2-enoyl-[acp]. (3R)-3-Hydroxydodecanoyl-[acyl-carrier protein] <=> trans-Dodec-2-enoyl-[acp] + H2O (R04965, EC 4.2.1.59). Catalysed by 3-hydroxyacyl-[acyl-carrier-protein] dehydratase: fabZ.
20) trans-Dodec-2-enoyl-[acp] <=> Dodecanoyl-[acyl-carrier protein]. Dodecanoyl-[acyl-carrier protein] + NAD+ <=> trans-Dodec-2-enoyl-[acp] + NADH + H+ (R04724, EC 1.3.1.9). Catalysed by enoyl-[acyl-carrier protein] reductase I: fabI. Alternatively: Dodecanoyl-[acyl-carrier protein] + NADP+ <=> trans-Dodec-2-enoyl-[acp] + NADPH + H+ (R04725, EC 1.3.1.10). Catalysed by enoyl-[acyl-carrier protein] reductase I: fabI.
21) Dodecanoyl-[acyl-carrier protein] + Malonyl-[acyl-carrier protein] <=> 3-Oxotetradecanoyl-[acp]. Dodecanoyl-[acyl-carrier protein] + Malonyl-[acyl-carrier protein] <=> 3-Oxotetradecanoyl-[acp] + CO2 + Acyl-carrier protein (R04726, EC 2.3.1.179). Catalysed by 3-oxoacyl-[acyl-carrier-protein] synthase II: fabF.
22) 3-Oxotetradecanoyl-[acp] <=> (3R)-3-Hydroxytetradecanoyl-[acyl-carrier protein]. (3R)-3-Hydroxytetradecanoyl-[acyl-carrier protein] + NADP+ <=> 3-Oxotetradecanoyl-[acp] + NADPH + H+ (R04566, EC 1.1.1.100). Catalysed by 3-oxoacyl-[acyl-carrier protein] reductase: fabG, RHM62_16955.
23) (3R)-3-Hydroxytetradecanoyl-[acyl-carrier protein] <=> trans-Tetradec-2-enoyl-[acp]. (3R)-3-Hydroxytetradecanoyl-[acyl-carrier protein] <=> trans-Tetradec-2-enoyl-[acp] + H2O (R04568, EC 4.2.1.59). Catalysed by 3-hydroxyacyl-[acyl-carrier-protein] dehydratase: fabZ.
24) trans-Tetradec-2-enoyl-[acp] <=> Tetradecanoyl-[acp]. Tetradecanoyl-[acp] + NAD+ <=> trans-Tetradec-2-enoyl-[acp] + NADH + H+ (R04966, EC 1.3.1.9). Catalysed by enoyl-[acyl-carrier protein] reductase I: fabI. Alternatively: Tetradecanoyl-[acp] + NADP+ <=> trans-Tetradec-2-enoyl-[acp] + NADPH + H+ (R04967, EC 1.3.1.10). Catalysed by enoyl-[acyl-carrier protein] reductase I: fabI.
25) Tetradecanoyl-[acp] + Malonyl-[acyl-carrier protein] <=> 3-Oxohexadecanoyl-[acp]. Tetradecanoyl-[acp] + Malonyl-[acyl-carrier protein] <=> 3-Oxohexadecanoyl-[acp] + CO2 + Acyl-carrier protein (R04968, EC 2.3.1.179). Catalysed by 3-oxoacyl-[acyl-carrier-protein] synthase II: fabF.
26) 3-Oxohexadecanoyl-[acp] <=> (3R)-3-Hydroxypalmitoyl-[acyl-carrier protein]. (3R)-3-Hydroxypalmitoyl-[acyl-carrier protein] + NADP+ <=> 3-Oxohexadecanoyl-[acp] + NADPH + H+ (R04543, EC 1.1.1.100). Catalysed by 3-oxoacyl-[acyl-carrier protein] reductase: fabG, RHM62_16955.
27) (3R)-3-Hydroxypalmitoyl-[acyl-carrier protein] <=> trans-Hexadec-2-enoyl-[acp]. (3R)-3-Hydroxypalmitoyl-[acyl-carrier protein] <=> trans-Hexadec-2-enoyl-[acp] + H2O (R04544, EC 4.2.1.59). Catalysed by 3-hydroxyacyl-[acyl-carrier-protein] dehydratase: fabZ.
28) trans-Hexadec-2-enoyl-[acp] <=> Hexadecanoyl-[acp]. Hexadecanoyl-[acp] + NAD+ <=> trans-Hexadec-2-enoyl-[acp] + NADH + H+ (R04969, EC 1.3.1.9). Catalysed by enoyl-[acyl-carrier protein] reductase I: fabI. Alternatively: Hexadecanoyl-[acp] + NADP+ <=> trans-Hexadec-2-enoyl-[acp] + NADPH + H+ (R04970, EC 1.3.1.10). Catalysed by enoyl-[acyl-carrier protein] reductase I: fabI.

[Reaction sequence 2]
1) Palmitoyl-CoA <=> trans-Hexadec-2-enoyl-CoA. Palmitoyl-CoA + FAD <=> trans-Hexadec-2-enoyl-CoA + FADH2 (R01279, EC 1.3.8.7). Catalysed by acyl-CoA dehydrogenase: RHM62_10920, RHM62_11030.
2) trans-Hexadec-2-enoyl-CoA <=> (S)-3-Hydroxyhexadecanoyl-CoA. (S)-3-Hydroxyhexadecanoyl-CoA <=> trans-Hexadec-2-enoyl-CoA + H2O (R04738, EC 4.2.1.17). Catalysed by enoyl-CoA hydratase: RHM62_00030.
3) (S)-3-Hydroxyhexadecanoyl-CoA <=> 3-Oxopalmitoyl-CoA. (S)-3-Hydroxyhexadecanoyl-CoA + NAD+ <=> 3-Oxopalmitoyl-CoA + NADH + H+ (R04737, EC 1.1.1.35). Catalysed by 3-hydroxyacyl-CoA dehydrogenase: RHM62_04175, RHM62_09790, RHM62_10215.
4) 3-Oxopalmitoyl-CoA <=> Tetradecanoyl-CoA + Acetyl-CoA. Tetradecanoyl-CoA + Acetyl-CoA <=> CoA + 3-Oxopalmitoyl-CoA (R03991, EC 2.3.1.16). Catalysed by acetyl-CoA acyltransferase: RHM62_10010, RHM62_04180.
5) Tetradecanoyl-CoA <=> trans-Tetradec-2-enoyl-CoA. Tetradecanoyl-CoA + FAD <=> trans-Tetradec-2-enoyl-CoA + FADH2 (R03990, EC 1.3.8.7). Catalysed by acyl-CoA dehydrogenase: RHM62_10920, RHM62_11030.
6) trans-Tetradec-2-enoyl-CoA <=> (S)-3-Hydroxytetradecanoyl-CoA. (S)-3-Hydroxytetradecanoyl-CoA <=> trans-Tetradec-2-enoyl-CoA + H2O (R04740, EC 4.2.1.17). Catalysed by enoyl-CoA hydratase: RHM62_00030.
7) (S)-3-Hydroxytetradecanoyl-CoA <=> 3-Oxotetradecanoyl-CoA. (S)-3-Hydroxytetradecanoyl-CoA + NAD+ <=> 3-Oxotetradecanoyl-CoA + NADH (R04739, EC 1.1.1.35). Catalysed by 3-hydroxyacyl-CoA dehydrogenase: RHM62_04175, RHM62_09790, RHM62_10215.
8) 3-Oxotetradecanoyl-CoA <=> Lauroyl-CoA + Acetyl-CoA. Lauroyl-CoA + Acetyl-CoA <=> CoA + 3-Oxotetradecanoyl-CoA (R03858, EC 2.3.1.16). Catalysed by acetyl-CoA acyltransferase: RHM62_10010, RHM62_04180.
9) Lauroyl-CoA <=> 2-trans-Dodecenoyl-CoA. Lauroyl-CoA + FAD <=> 2-trans-Dodecenoyl-CoA + FADH2 (R03857, EC 1.3.8.7). Catalysed by acyl-CoA dehydrogenase: RHM62_10920, RHM62_11030.
10) 2-trans-Dodecenoyl-CoA <=> (S)-3-Hydroxydodecanoyl-CoA. (S)-3-Hydroxydodecanoyl-CoA <=> 2-trans-Dodecenoyl-CoA + H2O (R04170, EC 4.2.1.17). Catalysed by enoyl-CoA hydratase: RHM62_00030.
11) (S)-3-Hydroxydodecanoyl-CoA <=> 3-Oxododecanoyl-CoA. (S)-3-Hydroxydodecanoyl-CoA + NAD+ <=> 3-Oxododecanoyl-CoA + NADH + H+ (R04741, EC 1.1.1.35). Catalysed by 3-hydroxyacyl-CoA dehydrogenase: RHM62_04175, RHM62_09790, RHM62_10215.
12) 3-Oxododecanoyl-CoA <=> Decanoyl-CoA + Acetyl-CoA. Decanoyl-CoA + Acetyl-CoA <=> CoA + 3-Oxododecanoyl-CoA (R04742, EC 2.3.1.16). Catalysed by acetyl-CoA acyltransferase: RHM62_10010, RHM62_04180.
13) Decanoyl-CoA <=> trans-Dec-2-enoyl-CoA. Decanoyl-CoA + FAD <=> trans-Dec-2-enoyl-CoA + FADH2 (R04754, EC 1.3.8.7). Catalysed by acyl-CoA dehydrogenase: RHM62_10920, RHM62_11030.
14) trans-Dec-2-enoyl-CoA <=> (S)-Hydroxydecanoyl-CoA. (S)-Hydroxydecanoyl-CoA <=> trans-Dec-2-enoyl-CoA + H2O (R04744, EC 4.2.1.17). Catalysed by enoyl-CoA hydratase: RHM62_00030.
15) (S)-Hydroxydecanoyl-CoA <=> 3-Oxodecanoyl-CoA. (S)-Hydroxydecanoyl-CoA + NAD+ <=> 3-Oxodecanoyl-CoA + NADH + H+ (R04743, EC 1.1.1.35). Catalysed by 3-hydroxyacyl-CoA dehydrogenase: RHM62_04175, RHM62_09790, RHM62_10215.
16) 3-Oxodecanoyl-CoA <=> Octanoyl-CoA + Acetyl-CoA. Octanoyl-CoA + Acetyl-CoA <=> CoA + 3-Oxodecanoyl-CoA (R03778, EC 2.3.1.16). Catalysed by acetyl-CoA acyltransferase: RHM62_10010, RHM62_04180.
17) Octanoyl-CoA <=> trans-Oct-2-enoyl-CoA. Octanoyl-CoA + FAD <=> trans-Oct-2-enoyl-CoA + FADH2 (R03777, EC 1.3.8.7). Catalysed by acyl-CoA dehydrogenase: RHM62_10920, RHM62_11030.
18) trans-Oct-2-enoyl-CoA <=> (S)-3-Hydroxyoctanoyl-CoA. (S)-3-Hydroxyoctanoyl-CoA <=> trans-Oct-2-enoyl-CoA + H2O (R04746, EC 4.2.1.17). Catalysed by enoyl-CoA hydratase: RHM62_00030.
19) (S)-3-Hydroxyoctanoyl-CoA <=> 3-Oxooctanoyl-CoA. (S)-3-Hydroxyoctanoyl-CoA + NAD+ <=> 3-Oxooctanoyl-CoA + NADH + H+ (R04745, EC 1.1.1.35). Catalysed by 3-hydroxyacyl-CoA dehydrogenase: RHM62_04175, RHM62_09790, RHM62_10215.
20) 3-Oxooctanoyl-CoA <=> Hexanoyl-CoA + Acetyl-CoA. Hexanoyl-CoA + Acetyl-CoA <=> CoA + 3-Oxooctanoyl-CoA (R04747, EC 2.3.1.16). Catalysed by acetyl-CoA acyltransferase: RHM62_10010, RHM62_04180.
21) Hexanoyl-CoA <=> trans-Hex-2-enoyl-CoA. Hexanoyl-CoA + FAD <=> trans-Hex-2-enoyl-CoA + FADH2 (R04751, EC 1.3.8.1, 1.3.8.7). Catalysed by butyryl-CoA dehydrogenase: RHM62_01090; acyl-CoA dehydrogenase: RHM62_10920, RHM62_11030.
22) trans-Hex-2-enoyl-CoA <=> (S)-Hydroxyhexanoyl-CoA. (S)-Hydroxyhexanoyl-CoA <=> trans-Hex-2-enoyl-CoA + H2O (R04749, EC 4.2.1.17). Catalysed by enoyl-CoA hydratase: RHM62_00030.
23) (S)-Hydroxyhexanoyl-CoA <=> 3-Oxohexanoyl-CoA. (S)-Hydroxyhexanoyl-CoA + NAD+ <=> 3-Oxohexanoyl-CoA + NADH + H+ (R04748, EC 1.1.1.35). Catalysed by 3-hydroxyacyl-CoA dehydrogenase: RHM62_04175, RHM62_09790, RHM62_10215.
24) 3-Oxohexanoyl-CoA <=> Butanoyl-CoA + Acetyl-CoA. Acetyl-CoA + Butanoyl-CoA <=> CoA + 3-Oxohexanoyl-CoA (R01177, EC 2.3.1.16, 2.3.1.9). Catalysed by acetyl-CoA C-acetyltransferase: RHM62_01100, RHM62_10010, RHM62_11040, RHM62_18065; acetyl-CoA acyltransferase: RHM62_10010, RHM62_04180.
25) Butanoyl-CoA <=> Crotonoyl-CoA. Butanoyl-CoA + FAD <=> FADH2 + Crotonoyl-CoA (R01175, EC 1.3.8.1, 1.3.8.7). Catalysed by butyryl-CoA dehydrogenase: RHM62_01090; acyl-CoA dehydrogenase: RHM62_10920, RHM62_11030.
26) Crotonoyl-CoA <=> (S)-3-Hydroxybutanoyl-CoA. (S)-3-Hydroxybutanoyl-CoA <=> Crotonoyl-CoA + H2O (R03026, EC 4.2.1.17). Catalysed by enoyl-CoA hydratase: RHM62_00030.
27) (S)-3-Hydroxybutanoyl-CoA <=> Acetoacetyl-CoA. (S)-3-Hydroxybutanoyl-CoA + NAD+ <=> Acetoacetyl-CoA + NADH + H+ (R01975, EC 1.1.1.35). Catalysed by 3-hydroxyacyl-CoA dehydrogenase: RHM62_04175, RHM62_09790, RHM62_10215.
28) Acetoacetyl-CoA <=> Acetyl-CoA. 2 Acetyl-CoA <=> CoA + Acetoacetyl-CoA (R00238, EC 2.3.1.16, 2.3.1.9). Catalysed by acetyl-CoA C-acetyltransferase: RHM62_01100, RHM62_10010, RHM62_11040, RHM62_18065; acetyl-CoA acyltransferase: RHM62_10010, RHM62_04180.

[Reaction sequence 3 (genes listed for only part of it)]
1) GTP <=> Formamidopyrimidine nucleoside triphosphate. GTP + H2O <=> Formamidopyrimidine nucleoside triphosphate (R00428, EC 3.5.4.16). Catalysed by GTP cyclohydrolase IA: folE (RHM62_13175).
2) Formamidopyrimidine nucleoside triphosphate <=> 2,5-Diaminopyrimidine nucleoside triphosphate. Formamidopyrimidine nucleoside triphosphate + H2O <=> 2,5-Diaminopyrimidine nucleoside triphosphate + Formate (R05046, EC 3.5.4.16). Catalysed by GTP cyclohydrolase IA: folE.
3) 2,5-Diaminopyrimidine nucleoside triphosphate <=> 2,5-Diamino-6-(5'-triphosphoryl-3',4'-trihydroxy-2'-oxopentyl)-amino-4-oxopyrimidine (R05048, EC 3.5.4.16). Catalysed by GTP cyclohydrolase IA: folE.
4) 2,5-Diamino-6-(5'-triphosphoryl-3',4'-trihydroxy-2'-oxopentyl)-amino-4-oxopyrimidine <=> 7,8-Dihydroneopterin 3'-triphosphate. 7,8-Dihydroneopterin 3'-triphosphate + H2O <=> 2,5-Diamino-6-(5'-triphosphoryl-3',4'-trihydroxy-2'-oxopentyl)-amino-4-oxopyrimidine (R04639, EC 3.5.4.16). Catalysed by GTP cyclohydrolase IA: folE.
5) 7,8-Dihydroneopterin 3'-triphosphate <=> Dihydroneopterin phosphate. 7,8-Dihydroneopterin 3'-triphosphate + H2O <=> Dihydroneopterin phosphate + Diphosphate (R04638, EC 3.6.1.67). Catalysed by dihydroneopterin triphosphate diphosphatase: nudB (RHM62_04135).
6) Dihydroneopterin phosphate <=> 7,8-Dihydroneopterin. Reaction R04621. No gene is listed for this step.
Alternative to steps 5-6: 7,8-Dihydroneopterin 3'-triphosphate <=> 7,8-Dihydroneopterin. 7,8-Dihydroneopterin 3'-triphosphate + 3 H2O <=> 7,8-Dihydroneopterin + 3 Orthophosphate (R04620, EC 3.1.3.1). Catalysed by alkaline phosphatase: RHM62_04495, RHM62_04500; alkaline phosphatase D: RHM62_12480.
7) 7,8-Dihydroneopterin <=> 6-(Hydroxymethyl)-7,8-dihydropterin. 7,8-Dihydroneopterin <=> Glycolaldehyde + 6-(Hydroxymethyl)-7,8-dihydropterin (R03504, EC 4.1.2.25). Catalysed by 7,8-dihydroneopterin aldolase/epimerase/oxygenase: RHM62_00870.
8) 6-(Hydroxymethyl)-7,8-dihydropterin <=> 6-Hydroxymethyl-7,8-dihydropterin diphosphate. ATP + 6-(Hydroxymethyl)-7,8-dihydropterin <=> AMP + 6-Hydroxymethyl-7,8-dihydropterin diphosphate (R03503, EC 2.7.6.3). Catalysed by 2-amino-4-hydroxy-6-hydroxymethyldihydropteridine diphosphokinase: folK (RHM62_05630).
9) From the product of step 7: 6-(Hydroxymethyl)-7,8-dihydropterin <=> Dihydropteroate. 6-(Hydroxymethyl)-7,8-dihydropterin + 4-Aminobenzoate <=> Dihydropteroate + H2O (R03066, EC 2.5.1.15). Catalysed by dihydropteroate synthase: folP (RHM62_14815).
10) From the product of step 8: 6-Hydroxymethyl-7,8-dihydropterin diphosphate <=> Dihydropteroate. 6-Hydroxymethyl-7,8-dihydropterin diphosphate + 4-Aminobenzoate <=> Diphosphate + Dihydropteroate (R03067, EC 2.5.1.15). Catalysed by dihydropteroate synthase: folP.
11) Dihydropteroate <=> Dihydrofolate. ATP + Dihydropteroate + L-Glutamate <=> ADP + Orthophosphate + Dihydrofolate (R02237, EC 6.3.2.12, 6.3.2.17). Catalysed by dihydrofolate synthase / folylpolyglutamate synthase: folC (RHM62_08140).
12) Dihydrofolate <=> Tetrahydrofolate. Tetrahydrofolate + NAD+ <=> Dihydrofolate + NADH + H+ (R00936, EC 1.5.1.3). Catalysed by dihydrofolate reductase: RHM62_07235. Alternatively: Tetrahydrofolate + NADP+ <=> Dihydrofolate + NADPH + H+ (R00939, EC 1.5.1.3). Catalysed by dihydrofolate reductase: RHM62_07235.

[Reaction sequence 4]
1) Acetyl-CoA + Oxaloacetate <=> Citrate. Citrate + CoA <=> Acetyl-CoA + H2O + Oxaloacetate (R00351, EC 2.3.3.1, 2.3.3.5). Catalysed by citrate synthase: gltA (RHM62_15465); 2-methylcitrate synthase: prpC (RHM62_07395).
2) Citrate <=> Isocitrate. Citrate <=> cis-Aconitate + H2O (R01325, EC 4.2.1.3). Catalysed by aconitate hydratase A / 2-methylisocitrate dehydratase: acnA (RHM62_12965), acnA (RHM62_15515). Then: Isocitrate <=> cis-Aconitate + H2O (R01900, EC 4.2.1.3). Catalysed by aconitate hydratase A / 2-methylisocitrate dehydratase: acnA. Alternatively: Citrate <=> Isocitrate (R01324, EC 4.2.1.3). Catalysed by aconitate hydratase A / 2-methylisocitrate dehydratase: acnA.
3) Isocitrate <=> 2-Oxoglutarate. Isocitrate + NADP+ <=> Oxalosuccinate + NADPH + H+ (R01899, EC 1.1.1.42). Catalysed by isocitrate dehydrogenase: icd (RHM62_17230). Then: Oxalosuccinate <=> 2-Oxoglutarate + CO2 (R00268, EC 1.1.1.42). Catalysed by isocitrate dehydrogenase: icd. Alternatively: Isocitrate + NADP+ <=> 2-Oxoglutarate + CO2 + NADPH + H+ (R00267, EC 1.1.1.42). Catalysed by isocitrate dehydrogenase: icd.
4) 2-Oxoglutarate + Enzyme N6-(lipoyl)lysine => [Dihydrolipoyllysine-residue succinyltransferase] S-succinyldihydrolipoyllysine. 2-Oxoglutarate + Thiamin diphosphate <=> 3-Carboxy-1-hydroxypropyl-ThPP + CO2 (R00621, EC 1.2.4.2). Catalysed by 2-oxoglutarate dehydrogenase E1 component: RHM62_15450. Then: 3-Carboxy-1-hydroxypropyl-ThPP + Enzyme N6-(lipoyl)lysine <=> [Dihydrolipoyllysine-residue succinyltransferase] S-succinyldihydrolipoyllysine + Thiamin diphosphate (R03316, EC 1.2.4.2). Catalysed by 2-oxoglutarate dehydrogenase E1 component: RHM62_15450. Alternatively: 2-Oxoglutarate + Enzyme N6-(lipoyl)lysine <=> [Dihydrolipoyllysine-residue succinyltransferase] S-succinyldihydrolipoyllysine + CO2 (R01700, EC 1.2.4.2). Catalysed by 2-oxoglutarate dehydrogenase E1 component: RHM62_15450.
5) [Dihydrolipoyllysine-residue succinyltransferase] S-succinyldihydrolipoyllysine => Succinyl-CoA + Enzyme N6-(dihydrolipoyl)lysine. Succinyl-CoA + Enzyme N6-(dihydrolipoyl)lysine <=> CoA + [Dihydrolipoyllysine-residue succinyltransferase] S-succinyldihydrolipoyllysine (R02570, EC 2.3.1.61). Catalysed by 2-oxoglutarate dehydrogenase E2 component (dihydrolipoamide succinyltransferase): odhB (RHM62_15445).
6) Enzyme N6-(dihydrolipoyl)lysine <=> Enzyme N6-(lipoyl)lysine. Enzyme N6-(dihydrolipoyl)lysine + NAD+ <=> Enzyme N6-(lipoyl)lysine + NADH + H+ (R07618, EC 1.8.1.4). Catalysed by dihydrolipoyl dehydrogenase: RHM62_01465, lpdA (RHM62_05580), lpdA (RHM62_15440).
7) Succinyl-CoA <=> Succinate. ATP + Succinate + CoA <=> ADP + Orthophosphate + Succinyl-CoA (R00405, EC 6.2.1.5). Catalysed by succinyl-CoA synthetase alpha subunit: sucD (RHM62_18275); succinyl-CoA synthetase beta subunit: sucC (RHM62_18280). Alternatively: Succinyl-CoA + Acetate <=> Acetyl-CoA + Succinate (R10343, EC 2.8.3.18). Catalysed by succinyl-CoA:acetate CoA-transferase: RHM62_14275.
8) Succinate <=> Fumarate. Quinone + Succinate <=> Hydroquinone + Fumarate (R02164, EC 1.3.5.1). Catalysed by succinate dehydrogenase flavoprotein subunit: sdhA (RHM62_15480); succinate dehydrogenase iron-sulfur subunit: RHM62_15475; succinate dehydrogenase cytochrome b subunit: sdhC (RHM62_15490); succinate dehydrogenase membrane anchor subunit: sdhD (RHM62_15485).
9) Fumarate <=> (S)-Malate. (S)-Malate <=> Fumarate + H2O (R01082, EC 4.2.1.2). Catalysed by fumarate hydratase, class I: RHM62_07665; fumarate hydratase, class II: fumC (RHM62_16600).
10) (S)-Malate <=> Oxaloacetate. (S)-Malate + NAD+ <=> Oxaloacetate + NADH + H+ (R00342, EC 1.1.1.37). Catalysed by malate dehydrogenase: RHM62_15500.

[Reaction sequence 5]
1) 5-Phospho-alpha-D-ribose 1-diphosphate + L-Glutamine <=> 5-Phosphoribosylamine. 5-Phosphoribosylamine + Diphosphate + L-Glutamate <=> L-Glutamine + 5-Phospho-alpha-D-ribose 1-diphosphate + H2O (R01072, EC 2.4.2.14). Catalysed by amidophosphoribosyltransferase: purF (RHM62_08155).
2) 5-Phosphoribosylamine <=> 5'-Phosphoribosylglycinamide. ATP + 5-Phosphoribosylamine + Glycine <=> ADP + Orthophosphate + 5'-Phosphoribosylglycinamide (R04144, EC 6.3.4.13). Catalysed by phosphoribosylamine---glycine ligase: purD (RHM62_05710).
3) 5'-Phosphoribosylglycinamide <=> 5'-Phosphoribosyl-N-formylglycinamide. 10-Formyltetrahydrofolate + 5'-Phosphoribosylglycinamide <=> Tetrahydrofolate + 5'-Phosphoribosyl-N-formylglycinamide (R04325, EC 2.1.2.2). Catalysed by phosphoribosylglycinamide formyltransferase 1: purN (RHM62_17350). Alternatively: Formate + ATP + 5'-Phosphoribosylglycinamide <=> ADP + Orthophosphate + 5'-Phosphoribosyl-N-formylglycinamide (R06974, EC 6.3.1.21). Catalysed by phosphoribosylglycinamide formyltransferase 2: purT (RHM62_10000).
4) 5'-Phosphoribosyl-N-formylglycinamide <=> 2-(Formamido)-N1-(5'-phosphoribosyl)acetamidine. ATP + 5'-Phosphoribosyl-N-formylglycinamide + L-Glutamine + H2O <=> ADP + Orthophosphate + 2-(Formamido)-N1-(5'-phosphoribosyl)acetamidine + L-Glutamate (R04463, EC 6.3.5.3). Catalysed by phosphoribosylformylglycinamidine synthase: purL (RHM62_13480).
5) 2-(Formamido)-N1-(5'-phosphoribosyl)acetamidine <=> Aminoimidazole ribotide. ATP + 2-(Formamido)-N1-(5'-phosphoribosyl)acetamidine <=> ADP + Orthophosphate + Aminoimidazole ribotide (R04208, EC 6.3.3.1). Catalysed by phosphoribosylformylglycinamidine cyclo-ligase: purM (RHM62_05650).
6) Aminoimidazole ribotide <=> 5-Carboxyamino-1-(5-phospho-D-ribosyl)imidazole. ATP + Aminoimidazole ribotide + HCO3- <=> ADP + Orthophosphate + 5-Carboxyamino-1-(5-phospho-D-ribosyl)imidazole (R07404, EC 6.3.4.18). Catalysed by 5-(carboxyamino)imidazole ribonucleotide synthase: RHM62_17720.
7) 5-Carboxyamino-1-(5-phospho-D-ribosyl)imidazole <=> 1-(5-Phospho-D-ribosyl)-5-amino-4-imidazolecarboxylate (R07405, EC 5.4.99.18). Catalysed by 5-(carboxyamino)imidazole ribonucleotide mutase: purE (RHM62_17725).
8) 1-(5-Phospho-D-ribosyl)-5-amino-4-imidazolecarboxylate <=> 1-(5'-Phosphoribosyl)-5-amino-4-(N-succinocarboxamide)-imidazole. ATP + 1-(5-Phospho-D-ribosyl)-5-amino-4-imidazolecarboxylate + L-Aspartate <=> ADP + Orthophosphate + 1-(5'-Phosphoribosyl)-5-amino-4-(N-succinocarboxamide)-imidazole (R04591, EC 6.3.2.6). Catalysed by phosphoribosylaminoimidazole-succinocarboxamide synthase: RHM62_17730.
9) 1-(5'-Phosphoribosyl)-5-amino-4-(N-succinocarboxamide)-imidazole <=> 1-(5'-Phosphoribosyl)-5-amino-4-imidazolecarboxamide. 1-(5'-Phosphoribosyl)-5-amino-4-(N-succinocarboxamide)-imidazole <=> Fumarate + 1-(5'-Phosphoribosyl)-5-amino-4-imidazolecarboxamide (R04559, EC 4.3.2.2). Catalysed by adenylosuccinate lyase: purB (RHM62_05305).
10) 1-(5'-Phosphoribosyl)-5-amino-4-imidazolecarboxamide <=> 1-(5'-Phosphoribosyl)-5-formamido-4-imidazolecarboxamide. 10-Formyltetrahydrofolate + 1-(5'-Phosphoribosyl)-5-amino-4-imidazolecarboxamide <=> Tetrahydrofolate + 1-(5'-Phosphoribosyl)-5-formamido-4-imidazolecarboxamide (R04560, EC 2.1.2.3). Catalysed by phosphoribosylaminoimidazolecarboxamide formyltransferase / IMP cyclohydrolase: purH (RHM62_03575).
11) 1-(5'-Phosphoribosyl)-5-formamido-4-imidazolecarboxamide <=> IMP. IMP + H2O <=> 1-(5'-Phosphoribosyl)-5-formamido-4-imidazolecarboxamide (R01127, EC 3.5.4.10). Catalysed by phosphoribosylaminoimidazolecarboxamide formyltransferase / IMP cyclohydrolase: purH.

[Reaction sequence 6]
1) Pyruvate <=> (S)-2-Acetolactate. (S)-2-Acetolactate + CO2 <=> 2 Pyruvate (R00226, EC 2.2.1.6). Catalysed by acetolactate synthase I/II/III large subunit: RHM62_08210; acetolactate synthase I/III small subunit: ilvN (RHM62_08215).
2) (S)-2-Acetolactate <=> 3-Hydroxy-3-methyl-2-oxobutanoic acid (R05071, EC 1.1.1.86). Catalysed by ketol-acid reductoisomerase: ilvC (RHM62_08220).
3) 3-Hydroxy-3-methyl-2-oxobutanoic acid => (R)-2,3-Dihydroxy-3-methylbutanoate. (R)-2,3-Dihydroxy-3-methylbutanoate + NADP+ <=> 3-Hydroxy-3-methyl-2-oxobutanoic acid + NADPH + H+ (R04440, EC 1.1.1.86). Catalysed by ketol-acid reductoisomerase: ilvC.
Alternative to steps 2-3: (S)-2-Acetolactate => (R)-2,3-Dihydroxy-3-methylbutanoate. (R)-2,3-Dihydroxy-3-methylbutanoate + NADP+ <=> (S)-2-Acetolactate + NADPH + H+ (R04439, EC 1.1.1.86). Catalysed by ketol-acid reductoisomerase: ilvC.
4) (R)-2,3-Dihydroxy-3-methylbutanoate <=> 3-Methyl-2-oxobutanoic acid. (R)-2,3-Dihydroxy-3-methylbutanoate <=> 3-Methyl-2-oxobutanoic acid + H2O (R04441, EC 4.2.1.9). Catalysed by dihydroxy-acid dehydratase: ilvD (RHM62_05500).
5) 3-Methyl-2-oxobutanoic acid <=> L-Valine. L-Valine + 2-Oxoglutarate <=> 3-Methyl-2-oxobutanoic acid + L-Glutamate (R01214, EC 2.6.1.42). Catalysed by branched-chain amino acid aminotransferase: RHM62_07720.
6) New starting compound: 2-Oxobutanoate <=> (S)-2-Aceto-2-hydroxybutanoate. Pyruvate + 2-Oxobutanoate <=> (S)-2-Aceto-2-hydroxybutanoate + CO2 (R08648, EC 2.2.1.6). Catalysed by acetolactate synthase I/II/III large subunit: RHM62_08210; acetolactate synthase I/III small subunit: ilvN.
7) (S)-2-Aceto-2-hydroxybutanoate <=> (R)-3-Hydroxy-3-methyl-2-oxopentanoate (R05069, EC 1.1.1.86). Catalysed by ketol-acid reductoisomerase: ilvC.
8) (R)-3-Hydroxy-3-methyl-2-oxopentanoate => (R)-2,3-Dihydroxy-3-methylpentanoate. (R)-2,3-Dihydroxy-3-methylpentanoate + NADP+ <=> (R)-3-Hydroxy-3-methyl-2-oxopentanoate + NADPH + H+ (R05068, EC 1.1.1.86). Catalysed by ketol-acid reductoisomerase: ilvC.
9) (R)-2,3-Dihydroxy-3-methylpentanoate <=> (S)-3-Methyl-2-oxopentanoic acid. (R)-2,3-Dihydroxy-3-methylpentanoate <=> (S)-3-Methyl-2-oxopentanoic acid + H2O (R05070, EC 4.2.1.9). Catalysed by dihydroxy-acid dehydratase: ilvD.
10) (S)-3-Methyl-2-oxopentanoic acid <=> L-Isoleucine. L-Isoleucine + 2-Oxoglutarate <=> (S)-3-Methyl-2-oxopentanoic acid + L-Glutamate (R02199, EC 2.6.1.42). Catalysed by branched-chain amino acid aminotransferase: RHM62_07720.

[Reaction sequence 7]
1) L-Glutamate <=> L-Glutamyl-tRNA(Glu). tRNA(Glu) + L-Glutamate + ATP <=> L-Glutamyl-tRNA(Glu) + Diphosphate + AMP (R05578, EC 6.1.1.17). Catalysed by glutamyl-tRNA synthetase: gltX (RHM62_05950).
2) L-Glutamyl-tRNA(Glu) <=> (S)-4-Amino-5-oxopentanoate. L-Glutamyl-tRNA(Glu) + NADPH + H+ <=> (S)-4-Amino-5-oxopentanoate + tRNA(Glu) + NADP+ (R04109, EC 1.2.1.70). Catalysed by glutamyl-tRNA reductase: hemA (RHM62_00145).
3) (S)-4-Amino-5-oxopentanoate <=> 5-Aminolevulinate. 5-Aminolevulinate <=> (S)-4-Amino-5-oxopentanoate (R02272, EC 5.4.3.8). Catalysed by glutamate-1-semialdehyde 2,1-aminomutase: hemL (RHM62_04925).
4) 5-Aminolevulinate <=> Porphobilinogen. 2 5-Aminolevulinate <=> Porphobilinogen + 2 H2O (R00036, EC 4.2.1.24). Catalysed by porphobilinogen synthase: hemB (RHM62_00530).
5) Porphobilinogen <=> Hydroxymethylbilane. 4 Porphobilinogen + H2O <=> Hydroxymethylbilane + 4 Ammonia (R00084, EC 2.5.1.61). Catalysed by hydroxymethylbilane synthase: hemC (RHM62_12880).
6) Hydroxymethylbilane <=> Uroporphyrinogen III. Hydroxymethylbilane <=> Uroporphyrinogen III + H2O (R03165, EC 4.2.1.75). Catalysed by uroporphyrinogen-III synthase: RHM62_12875.
7) Uroporphyrinogen III <=> Coproporphyrinogen III. Uroporphyrinogen III <=> Coproporphyrinogen III + 4 CO2 (R03197, EC 4.1.1.37). Catalysed by uroporphyrinogen decarboxylase: hemE (RHM62_01570).
8) Coproporphyrinogen III <=> Protoporphyrinogen IX. Coproporphyrinogen III + Oxygen <=> Protoporphyrinogen IX + 2 CO2 + 2 H2O (R03220, EC 1.3.3.3). Catalysed by coproporphyrinogen III oxidase: hemF (RHM62_05705). Alternatively: Coproporphyrinogen III + 2 S-Adenosyl-L-methionine <=> Protoporphyrinogen IX + 2 CO2 + 2 L-Methionine + 2 5'-Deoxyadenosine (R06895, EC 1.3.98.3). Catalysed by oxygen-independent coproporphyrinogen III oxidase: hemN (RHM62_15770).
9) Protoporphyrinogen IX <=> Protoporphyrin. Protoporphyrinogen IX + 3 Acceptor <=> Protoporphyrin + 3 Reduced acceptor (R12605, EC 1.3.99.-). Catalysed by protoporphyrinogen IX oxidase: RHM62_03740.
10) Protoporphyrin <=> Heme. Protoporphyrin + Fe2+ <=> Heme + 2 H+ (R00310, EC 4.98.1.1). Catalysed by protoporphyrin/coproporphyrin ferrochelatase: hemH (RHM62_18140).

[Reaction sequence 8]
1) 5-Phospho-alpha-D-ribose 1-diphosphate <=> 1-(5-Phospho-D-ribosyl)-ATP. 1-(5-Phospho-D-ribosyl)-ATP + Diphosphate <=> ATP + 5-Phospho-alpha-D-ribose 1-diphosphate (R01071, EC 2.4.2.17). Catalysed by ATP phosphoribosyltransferase: hisG (RHM62_00290); ATP phosphoribosyltransferase regulatory subunit: RHM62_15260.
2) 1-(5-Phospho-D-ribosyl)-ATP <=> Phosphoribosyl-AMP. 1-(5-Phospho-D-ribosyl)-ATP + H2O <=> Phosphoribosyl-AMP + Diphosphate (R04035, EC 3.6.1.31). Catalysed by phosphoribosyl-ATP pyrophosphohydrolase: RHM62_00245.

This pathway is Metabolic pathways - Actimicrobium sp. CCC2.4.
KEGG pathway actb01100
Class: Pathway map
